AGORA2 Cutibacterium acnes 6609: Tryptophan metabolism
Organism: Cutibacterium acnes 6609
10 reactions and 13 genes.

1. 2-Aminomuconate Reductase (AMCOXO), EC 1.5.1.-
   2-aminomuconate(2-) + Water + proton + Nicotinamide adenine dinucleotide phosphate - reduced -> 2-oxoadipate(2-) + Nicotinamide adenine dinucleotide phosphate + Ammonium  (cytosol)
   Genes: WP_011183709.1
   KEGG R01938; MetaNetX MNXR95807

2. 5-(2-Formylethyl)-4,6-dihydroxypicolinate: NADP+ Oxidoreductase (FEDHPNTOR)
   5-(beta-Formylethyl)-4,6-dihydroxypicolinate + Water + Nicotinamide adenine dinucleotide phosphate <-> 5-(beta-Carboxyethyl)-4,6-dihydroxypicolinate + 2 proton + Nicotinamide adenine dinucleotide phosphate - reduced  (cytosol)
   Genes: TIB1ST10_RS01635 or WP_011183651.1

3. 5-(2-Formylethyl)-4,6-dihydroxypicolinate: NAD+ Oxidoreductase (FEDHPOR)
   5-(beta-Formylethyl)-4,6-dihydroxypicolinate + Water + Nicotinamide adenine dinucleotide <-> 5-(beta-Carboxyethyl)-4,6-dihydroxypicolinate + 2 proton + Nicotinamide adenine dinucleotide - reduced  (cytosol)
   Genes: TIB1ST10_RS01635 or WP_011183651.1

4. Catalase (HMR_4227), EC 1.11.1.6
   2 3-hydroxyanthranilate + 4 O2 -> Cinnavalininate + 2 Hydrogen peroxide + 4 proton + 2 superoxide  (cytosol)
   Genes: WP_002515777.1 or TIB1ST10_RS00490
   KEGG R02670

5. phosphoribosylanthranilate isomerase (PRAI), EC 5.3.1.24
   N-(5-Phospho-D-ribosyl)anthranilate <-> 1-(2-Carboxyphenylamino)-1-deoxy-D-ribulose 5-phosphate  (cytosol)
   Genes: 1031709.3.1223_7.peg
   MetaNetX MNXR4422

6. indole-3-glycerol-phosphate synthase (IGPS), EC 4.1.1.48
   1-(2-Carboxyphenylamino)-1-deoxy-D-ribulose 5-phosphate + proton -> C-(3-Indolyl)-glycerol 3-phosphate + Carbon dioxide + Water  (cytosol)
   Genes: 1031709.3.1197_9.peg
   MetaNetX MNXR3091

7. tryptophan synthase (indoleglycerol phosphate) (TRPS1), EC 4.2.1.20
   C-(3-Indolyl)-glycerol 3-phosphate + L-serine -> Glyceraldehyde 3-phosphate + Water + L-tryptophan  (cytosol)
   Genes: 1031709.3.1198_11.peg or 1031709.3.1199_10.peg
   MetaNetX MNXR7565

8. (1S,2R)-1-C-(indol-3-yl)glycerol 3-phosphate (TRPS3r), EC 4.2.1.20
   C-(3-Indolyl)-glycerol 3-phosphate <-> Glyceraldehyde 3-phosphate + Indole  (cytosol)
   Genes: (TIB1ST10_RS05715 and TIB1ST10_RS05710) or TIB1ST10_RS01555
   MetaNetX MNXR9546

9. tryptophan synthase (indole) (TRPS2), EC 4.2.1.122, 4.2.1.20
   Indole + L-serine -> Water + L-tryptophan  (cytosol)
   Genes: (TIB1ST10_RS05710 and TIB1ST10_RS05715) or TIB1ST10_RS01555

10. Tryptophanase (L-tryptophan) irreversible (TRPAS2i)
   Water + L-tryptophan -> Indole + Ammonium + Pyruvate  (cytosol)
   Genes: TIB1ST10_RS05385

Genes: WP_011183709.1, TIB1ST10_RS01635, WP_011183651.1, WP_002515777.1, TIB1ST10_RS00490, 1031709.3.1197_9.peg, 1031709.3.1223_7.peg, TIB1ST10_RS05385, 1031709.3.1198_11.peg, 1031709.3.1199_10.peg, TIB1ST10_RS05710, TIB1ST10_RS05715, TIB1ST10_RS01555